Cardiolipin Biosynthesis CL(10:0/17:0/20:0/i-24:0) (SMP0178458)

Organism: Homo sapiens
Category: Metabolite Pathway / Metabolic

Summary:
Cardiolipin (CL) is an important component of the inner mitochondrial membrane where it constitutes about 20% of the total lipid composition. It is essential for the optimal function of numerous enzymes that are involved in mitochondrial energy metabolism (Wikipedia). Cardiolipin biosynthesis occurs mainly in the mitochondria, but there also exists an alternative synthesis route for CDP-diacylglycerol that takes place in the endoplasmic reticulum. This second route may supplement this pathway. All membrane-localized enzymes are coloured dark green in the image. First, dihydroxyacetone phosphate (or glycerone phosphate) from glycolysis is used by the cytosolic enzyme glycerol-3-phosphate dehydrogenase [NAD(+)] to synthesize sn-glycerol 3-phosphate. Second, the mitochondrial outer membrane enzyme glycerol-3-phosphate acyltransferase esterifies an acyl-group to the sn-1 position of sn-glycerol 3-phosphate to form 1-acyl-sn-glycerol 3-phosphate (lysophosphatidic acid or LPA). Third, the enzyme 1-acyl-sn-glycerol-3-phosphate acyltransferase converts LPA into phosphatidic acid (PA or 1,2-diacyl-sn-glycerol 3-phosphate) by esterifying an acyl-group to the sn-2 position of the glycerol backbone. PA is then transferred to the inner mitochondrial membrane to continue cardiolipin synthesis. Fourth, magnesium-dependent phosphatidate cytidylyltransferase catalyzes the conversion of PA into CDP-diacylglycerol. Fifth, CDP-diacylglycerol--glycerol-3-phosphate 3-phosphatidyltransferase synthesizes phosphatidylglycerophosphate (PGP). Sixth, phosphatidylglycerophosphatase and protein-tyrosine phosphatase dephosphorylates PGP to form phosphatidylglycerol (PG). Last, cardiolipin synthase catalyzes the synthesis of cardiolipin by transferring a phosphatidyl group from a second CDP-diacylglycerol to PG. It requires a divalent metal cation cofactor.

References:
PMID 16678169, PMID 21173190, PMID 22409430, PMID 16460752, PMID 24549054, PMID 7772607, PMID 14702039, PMID 17974005